A KEGG organism pathway
Organism: Chrysemys picta (western painted turtle) (Eukaryotes > Animals > Reptiles > Testudines) (part 5 of 14)
Projected from a reference pathway through KEGG orthologs, so not all of it need apply to this organism.

## Reaction sequence 57 (genes listed for only part of it)
(1) L-Histidine <=> Urocanate. L-Histidine <=> Urocanate + Ammonia (R01168, EC 4.3.1.3). Catalysed by histidine ammonia-lyase: HAL (101932921).
(2) Urocanate <=> 4-Imidazolone-5-propanoate. 4-Imidazolone-5-propanoate <=> Urocanate + H2O (R02914, EC 4.2.1.49). Catalysed by urocanate hydratase: UROC1 (101947189).
(3) 4-Imidazolone-5-propanoate <=> N-Formimino-L-glutamate. 4-Imidazolone-5-propanoate + H2O <=> N-Formimino-L-glutamate (R02288, EC 3.5.2.7). Catalysed by imidazolonepropionase: AMDHD1 (101932637).
(4) N-Formimino-L-glutamate <=> N-Formyl-L-glutamate. Reaction R02286. No gene is listed for this step.
(5) N-Formyl-L-glutamate <=> L-Glutamate. Reaction R00525. No gene is listed for this step.
  Alternative to steps 4-5: N-Formimino-L-glutamate <=> L-Glutamate. 5-Formiminotetrahydrofolate + L-Glutamate <=> Tetrahydrofolate + N-Formimino-L-glutamate (R02287, EC 2.1.2.5). Catalysed by glutamate formiminotransferase / formiminotetrahydrofolate cyclodeaminase: FTCD (101930891).

## Reaction sequence 58 (genes listed for only part of it)
(1) Palmitoyl-CoA <=> 3-Dehydrosphinganine. Palmitoyl-CoA + L-Serine <=> 3-Dehydrosphinganine + CoA + CO2 (R01281, EC 2.3.1.50). Catalysed by serine palmitoyltransferase: SPTLC1 (101943588), SPTLC3 (101949541), SPTLC2 (101950139).
(2) 3-Dehydrosphinganine <=> Sphinganine. Sphinganine + NADP+ <=> 3-Dehydrosphinganine + NADPH + H+ (R02978, EC 1.1.1.102). Catalysed by 3-dehydrosphinganine reductase: KDSR (101936916).
(3) Sphinganine <=> Dihydroceramide. Acyl-CoA + Sphinganine <=> CoA + Dihydroceramide (R06517, EC 2.3.1.291, 2.3.1.297, 2.3.1.298, 2.3.1.299). Catalysed by sphingoid base N-stearoyltransferase: CERS1 (103305686); sphingoid base N-palmitoyltransferase: CERS5 (101938783), CERS6 (101947382); very-long-chain ceramide synthase / ultra-long-chain ceramide synthase: CERS3 (101947682).
(4) Dihydroceramide <=> N-Acylsphingosine. Reaction R06519. No gene is listed for this step.
(5) N-Acylsphingosine <=> Sphingosine. N-Acylsphingosine + H2O <=> Fatty acid + Sphingosine (R01494, EC 3.5.1.23). Catalysed by alkaline ceramidase: ACER1 (101934722), ACER2 (101941399); acid ceramidase: ASAH1 (101944232); neutral ceramidase: ASAH2 (101947675).

## Reaction sequence 59
(1) Glycine + Lipoylprotein <=> [Protein]-S8-aminomethyldihydrolipoyllysine + CO2 (R03425, EC 1.4.4.2). Catalysed by glycine cleavage system P protein (glycine dehydrogenase): GLDC (101932791).
(2) [Protein]-S8-aminomethyldihydrolipoyllysine + Tetrahydrofolate <=> Dihydrolipoylprotein + 5,10-Methylenetetrahydrofolate + Ammonia (R04125, EC 2.1.2.10). Catalysed by glycine cleavage system T protein (aminomethyltransferase): AMT (101931894).
(3) Dihydrolipoylprotein <=> Lipoylprotein. Dihydrolipoylprotein + NAD+ <=> Lipoylprotein + NADH + H+ (R03815, EC 1.8.1.4). Catalysed by dihydrolipoyl dehydrogenase: DLD.
(4) From the substrate of step 2: Glycine + Tetrahydrofolate <=> Ammonia + 5,10-Methylenetetrahydrofolate. Glycine + Tetrahydrofolate + NAD+ <=> 5,10-Methylenetetrahydrofolate + Ammonia + CO2 + NADH + H+ (R01221, EC 1.4.1.27). Catalysed by glycine cleavage system P protein (glycine dehydrogenase): GLDC; dihydrolipoyl dehydrogenase: DLD; glycine cleavage system T protein (aminomethyltransferase): AMT; glycine cleavage system H protein: GCSH (101935456).

## Reaction sequence 60
(1) D-Galactose <=> alpha-D-Galactose (R10619, EC 5.1.3.3). Catalysed by aldose 1-epimerase: GALM (101942116).
(2) alpha-D-Galactose <=> alpha-D-Galactose 1-phosphate. ATP + alpha-D-Galactose <=> ADP + alpha-D-Galactose 1-phosphate (R01092, EC 2.7.1.6). Catalysed by galactokinase: GALK1 (101942553).
(3) alpha-D-Galactose 1-phosphate + UDP-glucose <=> UDP-alpha-D-galactose + D-Glucose 1-phosphate. UDP-glucose + alpha-D-Galactose 1-phosphate <=> D-Glucose 1-phosphate + UDP-alpha-D-galactose (R00955, EC 2.7.7.12). Catalysed by UDPglucose--hexose-1-phosphate uridylyltransferase: GALT (101945431).
(4) UDP-alpha-D-galactose <=> UDP-glucose. UDP-glucose <=> UDP-alpha-D-galactose (R00291, EC 5.1.3.2). Catalysed by UDP-glucose 4-epimerase: GALE (101939571).

## Reaction sequence 61
(1) N-Acylsphingosine <=> Galactosylceramide. UDP-alpha-D-galactose + N-Acylsphingosine <=> UDP + Galactosylceramide (R01500, EC 2.4.1.47). Catalysed by ceramide galactosyltransferase: 101945157, UGT8 (101952125).
(2) Galactosylceramide <=> Sulfatide. 3'-Phosphoadenylyl sulfate + Galactosylceramide <=> Adenosine 3',5'-bisphosphate + Sulfatide (R04017, EC 2.8.2.11). Catalysed by galactosylceramide sulfotransferase: GAL3ST1 (101936200), 101940487.
(3) New starting compound: 1-Alkyl-2-acylglycerol <=> Galactosyl-1-alkyl-2-acylglycerol. 1-Alkyl-2-acylglycerol + UDP-alpha-D-galactose <=> Galactosyl-1-alkyl-2-acylglycerol + UDP (R10804, EC 2.4.1.47). Catalysed by ceramide galactosyltransferase: 101945157, UGT8.
(4) Galactosyl-1-alkyl-2-acylglycerol <=> Seminolipid. 3'-Phosphoadenylyl sulfate + Galactosyl-1-alkyl-2-acylglycerol <=> Adenosine 3',5'-bisphosphate + Seminolipid (R10805, EC 2.8.2.11). Catalysed by galactosylceramide sulfotransferase: GAL3ST1, 101940487.

## Reaction sequence 62 (genes listed for only part of it)
(1) Dermatan sulfate <=> (GalNAc)2 (GlcA)1 (LIdoA)1 (S)3. Reaction R07820. No gene is listed for this step.
(2) (GalNAc)2 (GlcA)1 (LIdoA)1 (S)3 <=> (GalNAc)2 (GlcA)1 (LIdoA)1 (S)2. G13041 + H2O <=> G13042 + Sulfate (R07821, EC 3.1.6.13). Catalysed by iduronate 2-sulfatase: IDS.
(3) (GalNAc)2 (GlcA)1 (LIdoA)1 (S)2 <=> (GalNAc)2 (GlcA)1 (S)2. G13042 + H2O <=> G12336 + L-Iduronic acid (R07822, EC 3.2.1.76). Catalysed by L-iduronidase: IDUA.
(4) (GalNAc)2 (GlcA)1 (S)2 <=> (GalNAc)2 (GlcA)1 (S)1. G12336 + H2O <=> G13043 + Sulfate (R07823, EC 3.1.6.12). Catalysed by arylsulfatase B: ARSB (101938081).
(5) (GalNAc)2 (GlcA)1 (S)1 <=> DWA-2. G13043 + H2O <=> DWA-2 + N-Acetylgalactosamine (R07824, EC 3.2.1.35). Catalysed by hyaluronoglucosaminidase: 101937040, HYAL2 (101939316), HYAL3 (101941627), 101942498, HYAL4 (101942774), HYAL1 (101944873), SPAM1 (101946842).

## Reaction sequence 63
(1) Acetyl-CoA <=> Malonyl-CoA. ATP + Acetyl-CoA + HCO3- <=> ADP + Orthophosphate + Malonyl-CoA (R00742, EC 6.4.1.2). Catalysed by acetyl-CoA carboxylase / biotin carboxylase 2: ACACB (101941488); acetyl-CoA carboxylase / biotin carboxylase 1: ACACA (101937007).
(2) Malonyl-CoA <=> Malonyl-[acyl-carrier protein]. Malonyl-CoA + Acyl-carrier protein <=> CoA + Malonyl-[acyl-carrier protein] (R01626, EC 2.3.1.39, 2.3.1.85). Catalysed by [acyl-carrier-protein] S-malonyltransferase: MCAT (101931972); fatty acid synthase, animal type: FASN.
(3) From the substrate of step 1: Acetyl-CoA <=> Acetyl-[acyl-carrier protein]. Acetyl-CoA + Acyl-carrier protein <=> CoA + Acetyl-[acyl-carrier protein] (R01624, EC 2.3.1.85). Catalysed by fatty acid synthase, animal type: FASN.
(4) Acetyl-[acyl-carrier protein] + Malonyl-[acyl-carrier protein] <=> Acetoacetyl-[acp]. Reaction R04355 (FASN, OXSM), as in step 1 of reaction sequence 1.

## Reaction sequence 64
(1) sn-Glycerol 3-phosphate <=> 1-Acyl-sn-glycerol 3-phosphate. sn-Glycerol 3-phosphate + Acyl-CoA <=> 1-Acyl-sn-glycerol 3-phosphate + CoA (R00851, EC 2.3.1.15). Catalysed by glycerol-3-phosphate O-acyltransferase 1/2: GPAM (101932383), GPAT2 (101944347); glycerol-3-phosphate O-acyltransferase 3/4: GPAT3 (101940911), GPAT4 (101943896).
(2) 1-Acyl-sn-glycerol 3-phosphate <=> Phosphatidate. Phosphatidate + CoA <=> 1-Acyl-sn-glycerol 3-phosphate + Acyl-CoA (R02241, EC 2.3.1.51). Catalysed by lysophosphatidate acyltransferase: AGPAT2 (101943398), AGPAT1 (101944318); lysocardiolipin and lysophospholipid acyltransferase: LCLAT1 (101951946); lysophospholipid acyltransferase 1/2: MBOAT1 (101939129), MBOAT2 (101945255); lysophosphatidic acid acyltransferase / lysophosphatidylinositol acyltransferase: AGPAT4 (101945765), AGPAT3 (101950477); lysophosphatidiate acyltransferase: AGPAT5 (101945357).
(3) Phosphatidate <=> 1,2-Diacyl-sn-glycerol. Phosphatidate + H2O <=> 1,2-Diacyl-sn-glycerol + Orthophosphate (R02239, EC 3.1.3.4). Catalysed by phospholipid phosphatase: PLPP1 (101934148), PLPP2 (101945684), PLPP3 (101948636), 101949714; phosphatidate phosphatase LPIN: LPIN2 (101940427), LPIN3 (101943768), LPIN1 (101948683).
(4) 1,2-Diacyl-sn-glycerol <=> Triacylglycerol. Triacylglycerol + CoA <=> 1,2-Diacyl-sn-glycerol + Acyl-CoA (R02251, EC 2.3.1.20). Catalysed by diacylglycerol O-acyltransferase 1: DGAT1 (101950960), 101951746; diacylglycerol O-acyltransferase 2: DGAT2 (101930999), 101950557; 2-acylglycerol O-acyltransferase 3: MOGAT3 (101938904).

## Reaction sequence 65
(1) D-Fructose 6-phosphate <=> D-Glucosamine 6-phosphate. L-Glutamine + D-Fructose 6-phosphate <=> L-Glutamate + D-Glucosamine 6-phosphate (R00768, EC 2.6.1.16). Catalysed by glutamine---fructose-6-phosphate transaminase (isomerizing): GFPT1 (101936574), GFPT2 (101952153).
(2) D-Glucosamine 6-phosphate <=> N-Acetyl-D-glucosamine 6-phosphate. Acetyl-CoA + D-Glucosamine 6-phosphate <=> CoA + N-Acetyl-D-glucosamine 6-phosphate (R02058, EC 2.3.1.4). Catalysed by glucosamine-phosphate N-acetyltransferase: GNPNAT1 (101951585).
(3) N-Acetyl-D-glucosamine 6-phosphate <=> N-Acetyl-alpha-D-glucosamine 1-phosphate (R08193, EC 5.4.2.3). Catalysed by phosphoacetylglucosamine mutase: PGM3 (101941118).
(4) N-Acetyl-alpha-D-glucosamine 1-phosphate <=> UDP-N-acetyl-alpha-D-glucosamine. UTP + N-Acetyl-alpha-D-glucosamine 1-phosphate <=> Diphosphate + UDP-N-acetyl-alpha-D-glucosamine (R00416, EC 2.7.7.23). Catalysed by UDP-N-acetylglucosamine/UDP-N-acetylgalactosamine diphosphorylase: UAP1 (101930917), UAP1L1 (101947393).

## Reaction sequence 66
(1) L-Ornithine <=> L-Glutamate 5-semialdehyde. L-Ornithine + 2-Oxoglutarate <=> L-Glutamate 5-semialdehyde + L-Glutamate (R00667, EC 2.6.1.13). Catalysed by ornithine--oxo-acid transaminase: OAT (101941885).
(2) L-Glutamate 5-semialdehyde <=> (S)-1-Pyrroline-5-carboxylate. L-Glutamate 5-semialdehyde <=> (S)-1-Pyrroline-5-carboxylate + H2O (R03314). Non-enzymatic.
(3) (S)-1-Pyrroline-5-carboxylate <=> L-Proline. L-Proline + NAD+ <=> (S)-1-Pyrroline-5-carboxylate + NADH + H+ (R01248, EC 1.5.1.2). Catalysed by pyrroline-5-carboxylate reductase: PYCR3 (101933135), PYCR1 (101937957). Alternatively: L-Proline + NADP+ <=> (S)-1-Pyrroline-5-carboxylate + NADPH + H+ (R01251, EC 1.5.1.2). Catalysed by pyrroline-5-carboxylate reductase: PYCR3, PYCR1.
(4) L-Proline <=> (S)-1-Pyrroline-5-carboxylate. L-Proline + Quinone <=> (S)-1-Pyrroline-5-carboxylate + Hydroquinone (R01253, EC 1.5.5.2). Catalysed by proline dehydrogenase: PRODH (101950709).

## Reaction sequence 67
(1) C22970 <=> C22971. C22970 + H2O <=> C22971 + Hexadecanoic acid (R13398, EC 3.-.-.-). Catalysed by GPI inositol-deacylase: PGAP1 (101946941).
(2) C22971 <=> C22963. C22971 + H2O <=> C22963 + Ethanolamine phosphate (R13399, EC 3.1.-.-). Catalysed by ethanolamine phosphate phosphodiesterase: MPPE1 (101931436).
(3) C22963 <=> C22964. C22963 + H2O <=> C22964 + Unsaturated fatty acid (R13394, EC 3.1.1.-). Catalysed by post-GPI attachment to proteins factor 3: PGAP3 (101932056).
(4) C22964 <=> C22965. C22964 + Stearoyl-CoA <=> C22965 + CoA (R13396, EC 2.3.1.-). Catalysed by post-GPI attachment to proteins factor 2: PGAP2 (101945924).

## Reaction sequence 68
(1) 3-Phospho-D-glycerate <=> 3-Phosphonooxypyruvate. 3-Phospho-D-glycerate + NAD+ <=> 3-Phosphonooxypyruvate + NADH + H+ (R01513, EC 1.1.1.95). Catalysed by D-3-phosphoglycerate dehydrogenase / 2-oxoglutarate reductase: PHGDH (101942602).
(2) 3-Phosphonooxypyruvate <=> O-Phospho-L-serine. O-Phospho-L-serine + 2-Oxoglutarate <=> 3-Phosphonooxypyruvate + L-Glutamate (R04173, EC 2.6.1.52). Catalysed by phosphoserine aminotransferase: PSAT1 (101948049).
(3) O-Phospho-L-serine <=> L-Serine. O-Phospho-L-serine + H2O <=> L-Serine + Orthophosphate (R00582, EC 3.1.3.3). Catalysed by phosphoserine phosphatase: PSPH (101934184).

## Reaction sequence 69
(1) L-Glutamate <=> 4-Aminobutanoate. L-Glutamate <=> 4-Aminobutanoate + CO2 (R00261, EC 4.1.1.15). Catalysed by glutamate decarboxylase: GAD1 (101932130), 101935566, GAD2 (101949860).
(2) 4-Aminobutanoate <=> Succinate semialdehyde. 4-Aminobutanoate + 2-Oxoglutarate <=> Succinate semialdehyde + L-Glutamate (R01648, EC 2.6.1.19). Catalysed by 4-aminobutyrate aminotransferase / (S)-3-amino-2-methylpropionate transaminase: ABAT (101935922).
(3) Succinate semialdehyde <=> Succinate. Succinate semialdehyde + NAD+ + H2O <=> Succinate + NADH + H+ (R00713, EC 1.2.1.24). Catalysed by succinate-semialdehyde dehydrogenase: ALDH5A1 (101945488).

## Reaction sequence 70
(1) Dimethylallyl diphosphate + Isopentenyl diphosphate <=> Geranyl diphosphate. Dimethylallyl diphosphate + Isopentenyl diphosphate <=> Diphosphate + Geranyl diphosphate (R01658, EC 2.5.1.1). Catalysed by farnesyl diphosphate synthase: FDPS (101941324); geranylgeranyl diphosphate synthase, type III: GGPS1 (101934501).
(2) Geranyl diphosphate + Isopentenyl diphosphate <=> trans,trans-Farnesyl diphosphate. Geranyl diphosphate + Isopentenyl diphosphate <=> Diphosphate + trans,trans-Farnesyl diphosphate (R02003, EC 2.5.1.10). Catalysed by farnesyl diphosphate synthase: FDPS; geranylgeranyl diphosphate synthase, type III: GGPS1.
(3) trans,trans-Farnesyl diphosphate + Isopentenyl diphosphate <=> Geranylgeranyl diphosphate. trans,trans-Farnesyl diphosphate + Isopentenyl diphosphate <=> Diphosphate + Geranylgeranyl diphosphate (R02061, EC 2.5.1.29). Catalysed by geranylgeranyl diphosphate synthase, type III: GGPS1.

## Reaction sequence 71
(1) 1D-myo-Inositol 1,3,4-trisphosphate <=> 1D-myo-Inositol 1,3,4,6-tetrakisphosphate. ATP + 1D-myo-Inositol 1,3,4-trisphosphate <=> ADP + 1D-myo-Inositol 1,3,4,6-tetrakisphosphate (R03429, EC 2.7.1.159). Catalysed by inositol-1,3,4-trisphosphate 5/6-kinase / inositol-tetrakisphosphate 1-kinase: ITPK1 (101948262), 101949054.
(2) 1D-myo-Inositol 1,3,4,6-tetrakisphosphate <=> 1D-myo-Inositol 1,3,4,5,6-pentakisphosphate. ATP + 1D-myo-Inositol 1,3,4,6-tetrakisphosphate <=> ADP + 1D-myo-Inositol 1,3,4,5,6-pentakisphosphate (R03478, EC 2.7.1.140). Catalysed by inositol-polyphosphate multikinase: IPMK (101949940).
(3) 1D-myo-Inositol 1,3,4,5,6-pentakisphosphate <=> Phytic acid. Phytic acid + ADP <=> 1D-myo-Inositol 1,3,4,5,6-pentakisphosphate + ATP (R05202, EC 2.7.1.158). Catalysed by inositol-pentakisphosphate 2-kinase: IPPK (101954054).

## Reaction sequence 72
(1) (Gal)2 (GlcA)1 (Xyl)1 (Ser)1 <=> (Gal)2 (GalNAc)1 (GlcA)1 (Xyl)1 (Ser)1. UDP-N-acetyl-D-galactosamine + G00157 <=> UDP + G00158 (R05929, EC 2.4.1.174). Catalysed by chondroitin sulfate N-acetylgalactosaminyltransferase 1/2: CSGALNACT2 (101937753), CSGALNACT1 (101950451).
(2) (Gal)2 (GalNAc)1 (GlcA)1 (Xyl)1 (Ser)1 <=> (Gal)2 (GalNAc)1 (GlcA)2 (Xyl)1 (Ser)1. UDP-D-glucuronate + G00158 <=> UDP + G00159 (R05931, EC 2.4.1.226). Catalysed by chondroitin polymerizing factor: CHPF (101949751); chondroitin polymerizing factor 2: CHPF2 (101950003); chondroitin sulfate synthase: CHSY3 (101942137), CHSY1 (101945190).
(3) (Gal)2 (GalNAc)1 (GlcA)2 (Xyl)1 (Ser)1 <=> (Gal)2 (GalNAc)2 (GlcA)2 (Xyl)1 (Ser)1. UDP-N-acetyl-D-galactosamine + G00159 <=> UDP + G00160 (R05932, EC 2.4.1.175). Catalysed by chondroitin polymerizing factor: CHPF; chondroitin sulfate synthase: CHSY3, CHSY1.

## Reaction sequence 73
(1) (Gal)2 (GlcA)1 (Xyl)1 (Ser)1 <=> (Gal)2 (GlcA)1 (GlcNAc)1 (Xyl)1 (Ser)1. UDP-N-acetyl-D-glucosamine + G00157 <=> UDP + G00162 (R05930, EC 2.4.1.223). Catalysed by alpha-1,4-N-acetylglucosaminyltransferase EXTL2: EXTL2 (101945022); alpha-1,4-N-acetylglucosaminyltransferase EXTL3: EXTL3 (101935250).
(2) (Gal)2 (GlcA)1 (GlcNAc)1 (Xyl)1 (Ser)1 <=> (Gal)2 (GlcA)2 (GlcNAc)1 (Xyl)1 (Ser)1. UDP-D-glucuronate + G00162 <=> UDP + G00163 (R05935, EC 2.4.1.225). Catalysed by glucuronyl/N-acetylglucosaminyl transferase EXT1: EXT1 (101946173), EXTL1 (101953823), 103307378; glucuronyl/N-acetylglucosaminyl transferase EXT2: EXT2 (101949276).
(3) (Gal)2 (GlcA)2 (GlcNAc)1 (Xyl)1 (Ser)1 <=> (Gal)2 (GlcA)2 (GlcNAc)2 (Xyl)1 (Ser)1. UDP-N-acetyl-D-glucosamine + G00163 <=> UDP + G00164 (R05936, EC 2.4.1.224). Catalysed by alpha-1,4-N-acetylglucosaminyltransferase EXTL3: EXTL3.

## Reaction sequence 74
(1) L-Arginine <=> Guanidinoacetate. L-Arginine + Glycine <=> L-Ornithine + Guanidinoacetate (R00565, EC 2.1.4.1). Catalysed by glycine amidinotransferase: GATM (101937786).
(2) Guanidinoacetate <=> Creatine. S-Adenosyl-L-methionine + Guanidinoacetate <=> S-Adenosyl-L-homocysteine + Creatine (R01883, EC 2.1.1.2). Catalysed by guanidinoacetate N-methyltransferase: GAMT (101931504).
(3) Creatine <=> Phosphocreatine. ATP + Creatine <=> ADP + Phosphocreatine (R01881, EC 2.7.3.2). Catalysed by creatine kinase: CKMT2 (101933855), CKB (101952109), CKMT1A (101953816); creatine kinase M-type: CKM (101951071).
(4) Phosphocreatine <=> Creatinine. Phosphocreatine <=> Creatinine + Orthophosphate (R07420). Non-enzymatic.

## Reaction sequence 75
(1) L-Glutamate <=> L-Glutamyl 5-phosphate. ATP + L-Glutamate <=> ADP + L-Glutamyl 5-phosphate (R00239, EC 2.7.2.11). Catalysed by delta-1-pyrroline-5-carboxylate synthetase: ALDH18A1 (101948019).
(2) L-Glutamyl 5-phosphate <=> L-Glutamate 5-semialdehyde. L-Glutamate 5-semialdehyde + Orthophosphate + NADP+ <=> L-Glutamyl 5-phosphate + NADPH + H+ (R03313, EC 1.2.1.41). Catalysed by delta-1-pyrroline-5-carboxylate synthetase: ALDH18A1.
(3) L-Glutamate 5-semialdehyde <=> (S)-1-Pyrroline-5-carboxylate. L-Glutamate 5-semialdehyde <=> (S)-1-Pyrroline-5-carboxylate + H2O (R03314). Non-enzymatic.
(4) (S)-1-Pyrroline-5-carboxylate <=> L-Proline. Reaction R01251 (PYCR3, PYCR1), as in step 3 of reaction sequence 66.

## Reaction sequence 76
(1) Triacylglycerol <=> 1,2-Diacyl-sn-glycerol. Triacylglycerol + H2O <=> 1,2-Diacyl-sn-glycerol + Fatty acid (R02250, EC 3.1.1.3). Catalysed by bile salt-stimulated lipase: CEL (101947213); pancreatic triacylglycerol lipase: 101946199; pancreatic lipase-related protein 1: 101934095; pancreatic lipase-related protein 3: 101934651; patatin-like phospholipase domain-containing protein 2: 101936184, PNPLA2 (101948343); hepatic triacylglycerol lipase: LIPC (101931103); endothelial lipase: LIPG (101949065).
(2) 1,2-Diacyl-sn-glycerol <=> 1-Acylglycerol. 1,2-Diacyl-sn-glycerol + H2O <=> 1-Acylglycerol + Fatty acid (R02687, EC 3.1.1.3). Catalysed by bile salt-stimulated lipase: CEL; pancreatic triacylglycerol lipase: 101946199; pancreatic lipase-related protein 1: 101934095; pancreatic lipase-related protein 3: 101934651; patatin-like phospholipase domain-containing protein 2: 101936184, PNPLA2; hepatic triacylglycerol lipase: LIPC; endothelial lipase: LIPG.
(3) 1-Acylglycerol <=> Glycerol. 1-Acylglycerol + H2O <=> Glycerol + Fatty acid (R01351, EC 3.1.1.23). Catalysed by acylglycerol lipase: MGLL (101940083); abhydrolase domain-containing protein 16A: ABHD16A (101946834).

## Reaction sequence 77
(1) Propanoyl-CoA <=> (S)-Methylmalonyl-CoA. ATP + Propanoyl-CoA + HCO3- <=> ADP + Orthophosphate + (S)-Methylmalonyl-CoA (R01859, EC 6.4.1.3). Catalysed by propionyl-CoA carboxylase alpha subunit: PCCA (101939034); propionyl-CoA carboxylase beta subunit: PCCB (101953867).
(2) (S)-Methylmalonyl-CoA <=> (R)-Methylmalonyl-CoA. (R)-Methylmalonyl-CoA <=> (S)-Methylmalonyl-CoA (R02765, EC 5.1.99.1). Catalysed by methylmalonyl-CoA/ethylmalonyl-CoA epimerase: MCEE (101931821).
(3) (R)-Methylmalonyl-CoA <=> Succinyl-CoA (R00833, EC 5.4.99.2). Catalysed by methylmalonyl-CoA mutase: MMUT (101950188).

## Reaction sequence 78
(1) Choline <=> Betaine aldehyde. Choline + Acceptor <=> Betaine aldehyde + Reduced acceptor (R01025, EC 1.1.99.1). Catalysed by choline dehydrogenase: CHDH (101952673).
(2) Betaine aldehyde <=> Betaine. Betaine aldehyde + NAD+ + H2O <=> Betaine + NADH + 2 H+ (R02565, EC 1.2.1.8). Catalysed by aldehyde dehydrogenase family 7 member A1: ALDH7A1. Alternatively: Betaine aldehyde + NADP+ + H2O <=> Betaine + NADPH + 2 H+ (R02566, EC 1.2.1.8). Catalysed by aldehyde dehydrogenase family 7 member A1: ALDH7A1.

## Reaction sequence 79
(1) Lactosylceramide <=> GM3. CMP-N-acetylneuraminate + Lactosylceramide <=> CMP + GM3 (R05937, EC 2.4.3.9). Catalysed by lactosylceramide alpha-2,3-sialyltransferase (sialyltransferase 9): ST3GAL5 (101941756).
(2) GM3 <=> GD3. CMP-N-acetylneuraminate + GM3 <=> CMP + GD3 (R05940, EC 2.4.3.8). Catalysed by alpha-N-acetylneuraminate alpha-2,8-sialyltransferase (sialyltransferase 8A): ST8SIA1 (101937464).
(3) GD3 <=> GT3. CMP-N-acetylneuraminate + GD3 <=> CMP + GT3 (R05947, EC 2.4.3.8). Catalysed by alpha-N-acetyl-neuraminate alpha-2,8-sialyltransferase (sialyltransferase 8E): ST8SIA5 (101937379); alpha-N-acetylneuraminate alpha-2,8-sialyltransferase (sialyltransferase 8A): ST8SIA1.

## Reaction sequence 80
(1) Choline <=> Choline phosphate. ATP + Choline <=> ADP + Choline phosphate (R01021, EC 2.7.1.32). Catalysed by choline/ethanolamine kinase: CHKB (101932091), CHKA (101951023).
(2) Choline phosphate <=> CDP-choline. CTP + Choline phosphate <=> Diphosphate + CDP-choline (R01890, EC 2.7.7.15). Catalysed by choline-phosphate cytidylyltransferase: PCYT1A (101941452), PCYT1B (101947714).
(3) CDP-choline <=> Phosphatidylcholine. CDP-choline + 1,2-Diacyl-sn-glycerol <=> CMP + Phosphatidylcholine (R01321, EC 2.7.8.2). Catalysed by diacylglycerol cholinephosphotransferase: CHPT1 (101937224); choline/ethanolamine phosphotransferase: CEPT1 (101940701).

## Reaction sequence 81
(1) Phosphatidylethanolamine <=> Phosphatidyl-N-methylethanolamine. S-Adenosyl-L-methionine + Phosphatidylethanolamine <=> S-Adenosyl-L-homocysteine + Phosphatidyl-N-methylethanolamine (R02056, EC 2.1.1.17). Catalysed by phosphatidylethanolamine/phosphatidyl-N-methylethanolamine N-methyltransferase: PEMT (101953495).
(2) Phosphatidyl-N-methylethanolamine <=> Phosphatidyl-N-dimethylethanolamine. S-Adenosyl-L-methionine + Phosphatidyl-N-methylethanolamine <=> S-Adenosyl-L-homocysteine + Phosphatidyl-N-dimethylethanolamine (R03424, EC 2.1.1.71). Catalysed by phosphatidylethanolamine/phosphatidyl-N-methylethanolamine N-methyltransferase: PEMT.
(3) Phosphatidyl-N-dimethylethanolamine <=> Phosphatidylcholine. S-Adenosyl-L-methionine + Phosphatidyl-N-dimethylethanolamine <=> S-Adenosyl-L-homocysteine + Phosphatidylcholine (R01320, EC 2.1.1.71). Catalysed by phosphatidylethanolamine/phosphatidyl-N-methylethanolamine N-methyltransferase: PEMT.

## Reaction sequence 82
(1) Ethanolamine <=> Ethanolamine phosphate. ATP + Ethanolamine <=> ADP + Ethanolamine phosphate (R01468, EC 2.7.1.82). Catalysed by ethanolamine kinase: ETNK1 (101934342), ETNK2 (101934937); choline/ethanolamine kinase: CHKB, CHKA.
(2) Ethanolamine phosphate <=> CDP-ethanolamine. CTP + Ethanolamine phosphate <=> Diphosphate + CDP-ethanolamine (R02038, EC 2.7.7.14). Catalysed by ethanolamine-phosphate cytidylyltransferase: PCYT2 (101936405).
(3) CDP-ethanolamine <=> Phosphatidylethanolamine. CDP-ethanolamine + 1,2-Diacyl-sn-glycerol <=> CMP + Phosphatidylethanolamine (R02057, EC 2.7.8.1). Catalysed by ethanolaminephosphotransferase: 101937664, SELENOI (101941714); choline/ethanolamine phosphotransferase: CEPT1.

## Reaction sequence 83 (genes listed for only part of it)
(1) D-Glucose 1-phosphate <=> UDP-glucose. Reaction R00289 (UGP2), as in step 1 of reaction sequence 26.
(2) UDP-glucose <=> Amylose. UDP-glucose + Amylose <=> UDP + Amylose (R00292, EC 2.4.1.11). Catalysed by glycogen synthase: GYS2 (101939182), GYS1 (101947252); glycogenin: GYG1 (101931228), GYG2 (101951022).
(3) From the substrate of step 1: D-Glucose 1-phosphate <=> ADP-glucose. Reaction R00948. No gene is listed for this step.
(4) ADP-glucose <=> Amylose. Reaction R02421. No gene is listed for this step.
(5) Amylose <=> Starch (R02110, EC 2.4.1.18). Catalysed by 1,4-alpha-glucan branching enzyme: GBE1 (101949708).

## Reaction sequence 84
(1) Betaine <=> N,N-Dimethylglycine. Betaine + L-Homocysteine <=> N,N-Dimethylglycine + L-Methionine (R02821, EC 2.1.1.5). Catalysed by betaine-homocysteine S-methyltransferase: 101937801.
(2) N,N-Dimethylglycine <=> Sarcosine. N,N-Dimethylglycine + Tetrahydrofolate + Electron-transferring flavoprotein <=> Sarcosine + 5,10-Methylenetetrahydrofolate + Reduced electron-transferring flavoprotein (R01565, EC 1.5.8.4). Catalysed by dimethylglycine dehydrogenase: DMGDH (101938519).
(3) Sarcosine <=> Glycine. Sarcosine + Tetrahydrofolate + Electron-transferring flavoprotein <=> Glycine + 5,10-Methylenetetrahydrofolate + Reduced electron-transferring flavoprotein (R00611, EC 1.5.8.3). Catalysed by sarcosine dehydrogenase: SARDH (101938284).

## Reaction sequence 85
(1) D-Mannose <=> D-Mannose 6-phosphate. ATP + D-Mannose <=> ADP + D-Mannose 6-phosphate (R01326, EC 2.7.1.1). Catalysed by hexokinase: HK1, HKDC1, 101943345, HK3.
(2) D-Mannose 6-phosphate <=> D-Mannose 1-phosphate (R01818, EC 5.4.2.8). Catalysed by phosphomannomutase: PMM2 (101935371), PMM1 (101944216).
(3) D-Mannose 1-phosphate <=> GDP-mannose. GTP + D-Mannose 1-phosphate <=> Diphosphate + GDP-mannose (R00885, EC 2.7.7.13). Catalysed by mannose-1-phosphate guanylyltransferase: GMPPB (101934259), GMPPA (101940669), 101943830.

## Reaction sequence 86 (genes listed for only part of it)
(1) Putrescine <=> N-Acetylputrescine. Reaction R01156. No gene is listed for this step.
(2) N-Acetylputrescine <=> N4-Acetylaminobutanal. N-Acetylputrescine + H2O + Oxygen <=> N4-Acetylaminobutanal + Ammonia + Hydrogen peroxide (R04025, EC 1.4.3.4). Catalysed by monoamine oxidase: 101932805, 101933084.
(3) N4-Acetylaminobutanal <=> 4-Acetamidobutanoate. N4-Acetylaminobutanal + NAD+ + H2O <=> 4-Acetamidobutanoate + NADH + H+ (R05050, EC 1.2.1.3). Catalysed by aldehyde dehydrogenase (NAD+): ALDH3A2 (101940558), ALDH16A1 (101950187), ALDH2 (101952242); aldehyde dehydrogenase family 9 member A1: ALDH9A1 (101934924); aldehyde dehydrogenase family 7 member A1: ALDH7A1.
(4) 4-Acetamidobutanoate <=> 4-Aminobutanoate. Reaction R01987. No gene is listed for this step.

## Reaction sequence 87
(1) N-Acylsphingosine <=> Glucosylceramide. UDP-glucose + N-Acylsphingosine <=> UDP + Glucosylceramide (R01497, EC 2.4.1.80). Catalysed by ceramide glucosyltransferase: UGCG (101936805).
(2) Glucosylceramide <=> Lactosylceramide. Glucosylceramide + UDP-alpha-D-galactose <=> Lactosylceramide + UDP (R03354, EC 2.4.1.274). Catalysed by beta-1,4-galactosyltransferase 6: B4GALT6 (101947429); beta-1,4-galactosyltransferase 5: B4GALT5 (101952199).

## Reaction sequence 88
(1) L-Glutamate <=> gamma-L-Glutamyl-L-cysteine. ATP + L-Glutamate + L-Cysteine <=> ADP + Orthophosphate + gamma-L-Glutamyl-L-cysteine (R00894, EC 6.3.2.2). Catalysed by glutamate---cysteine ligase catalytic subunit: GCLC (101935836); glutamate---cysteine ligase regulatory subunit: GCLM (101945231).
(2) gamma-L-Glutamyl-L-cysteine <=> Glutathione. ATP + gamma-L-Glutamyl-L-cysteine + Glycine <=> ADP + Orthophosphate + Glutathione (R00497, EC 6.3.2.3). Catalysed by glutathione synthase: GSS (101933704).

## Reaction sequence 89
(1) 7-Dehydrocholesterol <=> Vitamin D3. 7-Dehydrocholesterol + hn <=> Vitamin D3 (R03311). Non-enzymatic.
(2) Vitamin D3 <=> Calcidiol. Calcidiol + [Oxidized NADPH---hemoprotein reductase] + H2O <=> Vitamin D3 + [Reduced NADPH---hemoprotein reductase] + Oxygen (R03611, EC 1.14.14.24). Catalysed by vitamin D 25-hydroxylase: 101933629.
(3) Calcidiol <=> Calcitriol. Calcidiol + 2 Reduced adrenal ferredoxin + 2 H+ + Oxygen <=> Calcitriol + Oxidized adrenal ferredoxin + H2O (R03610, EC 1.14.15.18). Catalysed by calcidiol 1-monooxygenase (25-hydroxyvitamin D3 1alpha-hydroxylase): 101954100.

## Reaction sequence 90
(1) Sphingosine <=> Sphingosine 1-phosphate. Sphingosine + ATP <=> Sphingosine 1-phosphate + ADP (R01926, EC 2.7.1.91). Catalysed by sphingosine kinase: SPHK1 (101949496), SPHK2 (101953391).
(2) Sphingosine 1-phosphate <=> Ethanolamine phosphate. Sphingosine 1-phosphate <=> Ethanolamine phosphate + Hexadecenal (R06516, EC 4.1.2.27). Catalysed by sphinganine-1-phosphate aldolase: SGPL1 (101947242).

## Reaction sequence 91
(1) Lactosylceramide <=> Globotriaosylceramide. UDP-D-galactose + Lactosylceramide <=> UDP + Globotriaosylceramide (R05960, EC 2.4.1.228). Catalysed by lactosylceramide 4-alpha-galactosyltransferase: A4GALT (101950887).
(2) Globotriaosylceramide <=> Globoside. UDP-N-acetyl-D-galactosamine + Globotriaosylceramide <=> UDP + Globoside (R05962, EC 2.4.1.79). Catalysed by galactosylgalactosylglucosylceramide beta-D-acetylgalactosaminyltransferase: B3GALNT1 (101934527).

## Reaction sequence 92
(1) Lactosylceramide <=> Lc3Cer. UDP-N-acetyl-D-glucosamine + Lactosylceramide <=> UDP + Lc3Cer (R05971, EC 2.4.1.206). Catalysed by beta-1,3-N-acetylglucosaminyltransferase 5: B3GNT5 (101944344).
(2) Lc3Cer <=> Lc4Cer. UDP-D-galactose + Lc3Cer <=> UDP + Lc4Cer (R06006, EC 2.4.1.86). Catalysed by beta-1,3-galactosyltransferase 5: B3GALT5 (101942673); beta-1,3-galactosyltransferase 1: B3GALT1 (101946472); beta-1,3-galactosyltransferase 2: 101943512, B3GALT2 (101951019), 103305707.

## Reaction sequence 93
(1) Starch <=> D-Glucose 1-phosphate. Starch + Orthophosphate <=> Amylose + D-Glucose 1-phosphate (R02111, EC 2.4.1.1). Catalysed by glycogen phosphorylase: PYGL (101946747), PYGM (101947990), PYGB (101948961); glycogen debranching enzyme: AGL (101952161).

The pathway described above: Metabolic pathways - Chrysemys picta (western painted turtle)
KEGG pathway cpic01100
